One subsystem of AGORA2 Escherichia coli 90 2281, a genome-scale metabolic model of Escherichia coli 90 2281, version 2.01: 132 reactions and 13 genes.

1. 10-methyl-trans-undec-2-enoyl-ACPNAD+ oxidoreductase (A-specific), EC 1.3.1.9
   10-methyl-trans-undec-2-enoyl-ACP + H+ + NADH -> 10-methyl-undecanoyl-ACP + NAD+  (cytosol)
   Genes: BC09_RS15615

2. 10-methyl-undecanoyl-ACPmalonyl-[acyl-carrier-protein] C-acyltransferase (decarboxylating), EC 2.3.1.41
   10-methyl-undecanoyl-ACP + H+ + Malonyl-[acyl-carrier protein] -> 12-methyl-3-oxo-tridecanoyl-ACP + acyl carrier protein + CO2  (cytosol)
   Genes: BC09_RS16995 and (BC09_RS16975 or BC09_RS17745)

3. 12-methyl-3-oxo-tridecanoyl-ACPNADP+ oxidoreductase, EC 1.1.1.100
   12-methyl-3-oxo-tridecanoyl-ACP + H+ + NADPH <-> 12-methyl-3-hydroxy-tridecanoyl-ACP + NADP+  (cytosol)
   Genes: BC09_RS16985 or BC09_RS17765

4. Fatty-acyl-ACP synthase (n-C14:0ACP), reversed
   acyl carrier protein + CO2 + H2O + Myristoyl-ACP (n-C14:0ACP) + 2 NADP+ -> Dodecanoyl-ACP (n-C12:0ACP) + 3 H+ + Malonyl-[acyl-carrier protein] + 2 NADPH  (cytosol)

5. 3-oxoacyl-[acyl-carrier-protein] synthase (n-C14:0), EC 2.3.1.41
   Dodecanoyl-ACP (n-C12:0ACP) + H+ + Malonyl-[acyl-carrier protein] -> 3-Oxotetradecanoyl-[acyl-carrier protein] + acyl carrier protein + CO2  (cytosol)
   Genes: (BC09_RS16995 and (BC09_RS17745 or BC09_RS16975)) or BC09_RS09630

6. 3-oxoacyl-[acyl-carrier-protein] reductase (n-C14:0), EC 1.1.1.100
   3-Oxotetradecanoyl-[acyl-carrier protein] + H+ + NADPH <-> (R)-3-Hydroxytetradecanoyl-[acyl-carrier protein] + NADP+  (cytosol)
   Genes: BC09_RS16985 or BC09_RS17765

7. 3-hydroxyacyl-[acyl-carrier-protein] dehydratase (n-C14:0), EC 4.2.1.59
   (R)-3-Hydroxytetradecanoyl-[acyl-carrier protein] -> H2O + trans-Tetradec-2-enoyl-[acyl-carrier protein]  (cytosol)

8. enoyl-[acyl-carrier-protein] reductase (NADH) (n-C14:0), EC 1.3.1.9
   H+ + NADH + trans-Tetradec-2-enoyl-[acyl-carrier protein] -> Myristoyl-ACP (n-C14:0ACP) + NAD+  (cytosol)
   Genes: BC09_RS15615

9. 3-oxoacyl-[acyl-carrier-protein] synthase (n-C16:0), EC 2.3.1.41
   H+ + Malonyl-[acyl-carrier protein] + Myristoyl-ACP (n-C14:0ACP) -> 3-Oxohexadecanoyl-[acyl-carrier protein] + acyl carrier protein + CO2  (cytosol)
   Genes: (BC09_RS16995 and (BC09_RS16975 or BC09_RS17745)) or BC09_RS09630

10. 3-oxoacyl-[acyl-carrier-protein] reductase (n-C16:0), EC 1.1.1.100
   3-Oxohexadecanoyl-[acyl-carrier protein] + H+ + NADPH <-> R-3-hydroxypalmitoyl-[acyl-carrier protein] + NADP+  (cytosol)
   Genes: BC09_RS16985 or BC09_RS17765

11. 3-hydroxyacyl-[acyl-carrier-protein] dehydratase (n-C16:0), EC 4.2.1.59
   R-3-hydroxypalmitoyl-[acyl-carrier protein] -> H2O + trans-Hexadec-2-enoyl-[acyl-carrier protein]  (cytosol)

12. enoyl-[acyl-carrier-protein] reductase (NADH) (n-C16:0), EC 1.3.1.9
   H+ + NADH + trans-Hexadec-2-enoyl-[acyl-carrier protein] -> NAD+ + Palmitoyl-ACP (n-C16:0ACP)  (cytosol)
   Genes: BC09_RS15615

13. 3-oxoacyl-[acyl-carrier-protein] synthase (n-C18:0), EC 2.3.1.41
   H+ + Malonyl-[acyl-carrier protein] + Palmitoyl-ACP (n-C16:0ACP) -> 3-Oxooctadecanoyl-[acyl-carrier protein] + acyl carrier protein + CO2  (cytosol)
   Genes: BC09_RS16995 and (BC09_RS17745 or BC09_RS16975)

14. 3-oxoacyl-[acyl-carrier-protein] reductase (n-C18:0), EC 1.1.1.100
   3-Oxooctadecanoyl-[acyl-carrier protein] + H+ + NADPH <-> (R)-3-Hydroxyoctadecanoyl-[acyl-carrier protein] + NADP+  (cytosol)
   Genes: BC09_RS17765 or BC09_RS16985

15. 3-hydroxyacyl-[acyl-carrier-protein] dehydratase (n-C18:0), EC 4.2.1.59
   (R)-3-Hydroxyoctadecanoyl-[acyl-carrier protein] -> H2O + trans-octadec-2-enoyl-[acyl-carrier protein]  (cytosol)

16. enoyl-[acyl-carrier-protein] reductase (NADH) (n-C18:0), EC 1.3.1.9
   H+ + NADH + trans-octadec-2-enoyl-[acyl-carrier protein] -> NAD+ + Octadecanoyl-ACP (n-C18:0ACP)  (cytosol)
   Genes: BC09_RS15615

17. 3-oxoacyl-[acyl-carrier-protein] synthase (n-C10:0), EC 2.3.1.41
   H+ + Malonyl-[acyl-carrier protein] + Octanoyl-ACP (n-C8:0ACP) -> 3-Oxodecanoyl-[acyl-carrier protein] + acyl carrier protein + CO2  (cytosol)
   Genes: (BC09_RS16995 and (BC09_RS17745 or BC09_RS16975)) or BC09_RS09630

18. 3-oxoacyl-[acyl-carrier-protein] reductase (n-C10:0), EC 1.1.1.100
   3-Oxodecanoyl-[acyl-carrier protein] + H+ + NADPH <-> (R)-3-Hydroxydecanoyl-[acyl-carrier protein] + NADP+  (cytosol)
   Genes: BC09_RS16985 or BC09_RS17765

19. 3-hydroxyacyl-[acyl-carrier-protein] dehydratase (n-C10:0), EC 4.2.1.59
   (R)-3-Hydroxydecanoyl-[acyl-carrier protein] -> H2O + trans-Dec-2-enoyl-[acyl-carrier protein]  (cytosol)

20. enoyl-[acyl-carrier-protein] reductase (NADH) (n-C10:0), EC 1.3.1.9
   H+ + NADH + trans-Dec-2-enoyl-[acyl-carrier protein] -> Decanoyl-ACP (n-C10:0ACP) + NAD+  (cytosol)
   Genes: BC09_RS15615

21. 3-oxoacyl-[acyl-carrier-protein] synthase (n-C12:0), EC 2.3.1.41
   Decanoyl-ACP (n-C10:0ACP) + H+ + Malonyl-[acyl-carrier protein] -> 3-Oxododecanoyl-[acyl-carrier protein] + acyl carrier protein + CO2  (cytosol)
   Genes: (BC09_RS16995 and (BC09_RS17745 or BC09_RS16975)) or BC09_RS09630

22. 3-oxoacyl-[acyl-carrier-protein] reductase (n-C12:0), EC 1.1.1.100
   3-Oxododecanoyl-[acyl-carrier protein] + H+ + NADPH <-> (R)-3-Hydroxydodecanoyl-[acyl-carrier protein] + NADP+  (cytosol)
   Genes: BC09_RS16985 or BC09_RS17765

23. 3-hydroxyacyl-[acyl-carrier-protein] dehydratase (n-C12:0), EC 4.2.1.59
   (R)-3-Hydroxydodecanoyl-[acyl-carrier protein] -> H2O + trans-Dodec-2-enoyl-[acyl-carrier protein]  (cytosol)

24. enoyl-[acyl-carrier-protein] reductase (NADH) (n-C12:0), EC 1.3.1.9
   H+ + NADH + trans-Dodec-2-enoyl-[acyl-carrier protein] -> Dodecanoyl-ACP (n-C12:0ACP) + NAD+  (cytosol)
   Genes: BC09_RS15615

25. 10-methyl-dodecanoyl-ACPmalonyl-[acyl-carrier-protein] C-acyltransferase (decarboxylating), EC 2.3.1.41
   10-methyl-dodecanoyl-ACP + H+ + Malonyl-[acyl-carrier protein] -> 12-methyl-3-oxo-tetra-decanoyl-ACP + acyl carrier protein + CO2  (cytosol)
   Genes: BC09_RS16995 and (BC09_RS17745 or BC09_RS16975)

26. 12-methyl-3-oxo-tetra-decanoyl-ACPNADP+ oxidoreductase, EC 1.1.1.100
   12-methyl-3-oxo-tetra-decanoyl-ACP + H+ + NADPH <-> 12-methyl-3-hydroxy-tetra-decanoyl-ACP + NADP+  (cytosol)
   Genes: BC09_RS16985 or BC09_RS17765

27. 12-methyl-3-hydroxy-tetra-decanoyl-ACP hydro-lyase, EC 4.2.1.59
   12-methyl-3-hydroxy-tetra-decanoyl-ACP -> 12-methyl-trans-tetra-dec-2-enoyl-ACP + H2O  (cytosol)

28. 12-methyl-trans-tetra-dec-2-enoyl-ACPNAD+ oxidoreductase (A-specific), EC 1.3.1.9
   12-methyl-trans-tetra-dec-2-enoyl-ACP + H+ + NADH -> 12-methyl-tetra-decanoyl-ACP + NAD+  (cytosol)
   Genes: BC09_RS15615

29. 12-methyl-tetra-decanoyl-ACPmalonyl-[acyl-carrier-protein] C-acyltransferase (decarboxylating), EC 2.3.1.41
   12-methyl-tetra-decanoyl-ACP + H+ + Malonyl-[acyl-carrier protein] -> 14-methyl-3-oxo-hexa-decanoyl-ACP + acyl carrier protein + CO2  (cytosol)
   Genes: BC09_RS16995 and (BC09_RS17745 or BC09_RS16975)

30. 14-methyl-3-oxo-hexa-decanoyl-ACPNADP+ oxidoreductase, EC 1.1.1.100
   14-methyl-3-oxo-hexa-decanoyl-ACP + H+ + NADPH <-> 14-methyl-3-hydroxy-hexa-decanoyl-ACP + NADP+  (cytosol)
   Genes: BC09_RS16985 or BC09_RS17765

31. 14-methyl-3-hydroxy-hexa-decanoyl-ACP hydro-lyase, EC 4.2.1.59
   14-methyl-3-hydroxy-hexa-decanoyl-ACP -> 14-methyl-trans-hexa-dec-2-enoyl-ACP + H2O  (cytosol)

32. 14-methyl-trans-hexa-dec-2-enoyl-ACPNAD+ oxidoreductase (A-specific), EC 1.3.1.9
   14-methyl-trans-hexa-dec-2-enoyl-ACP + H+ + NADH -> 14-methyl-hexa-decanoyl-ACP + NAD+  (cytosol)
   Genes: BC09_RS15615

33. 11-methyl-dodecanoyl-ACPmalonyl-[acyl-carrier-protein] C-acyltransferase (decarboxylating), EC 2.3.1.41
   11-methyl-dodecanoyl-ACP + H+ + Malonyl-[acyl-carrier protein] -> 13-methyl-3-oxo-tetra-decanoyl-ACP + acyl carrier protein + CO2  (cytosol)
   Genes: (BC09_RS16975 or BC09_RS17745) and BC09_RS16995

34. 13-methyl-3-oxo-tetra-decanoyl-ACPNADP+ oxidoreductase, EC 1.1.1.100
   13-methyl-3-oxo-tetra-decanoyl-ACP + H+ + NADPH <-> 13-methyl-3-hydroxy-tetra-decanoyl-ACP + NADP+  (cytosol)
   Genes: BC09_RS17765 or BC09_RS16985

35. 13-methyl-3-hydroxy-tetra-decanoyl-ACP hydro-lyase, EC 4.2.1.59
   13-methyl-3-hydroxy-tetra-decanoyl-ACP -> 13-methyl-trans-tetra-dec-2-enoyl-ACP + H2O  (cytosol)

36. 13-methyl-trans-tetra-dec-2-enoyl-ACPNAD+ oxidoreductase (A-specific), EC 1.3.1.9
   13-methyl-trans-tetra-dec-2-enoyl-ACP + H+ + NADH -> 13-methyl-tetra-decanoyl-ACP + NAD+  (cytosol)
   Genes: BC09_RS15615

37. 13-methyl-tetra-decanoyl-ACPmalonyl-[acyl-carrier-protein] C-acyltransferase (decarboxylating), EC 2.3.1.41
   13-methyl-tetra-decanoyl-ACP + H+ + Malonyl-[acyl-carrier protein] -> 15-methyl-3-oxo-hexa-decanoyl-ACP + acyl carrier protein + CO2  (cytosol)
   Genes: (BC09_RS16975 or BC09_RS17745) and BC09_RS16995

38. 15-methyl-3-oxo-hexa-decanoyl-ACPNADP+ oxidoreductase, EC 1.1.1.100
   15-methyl-3-oxo-hexa-decanoyl-ACP + H+ + NADPH <-> 15-methyl-3-hydroxy-hexa-decanoyl-ACP + NADP+  (cytosol)
   Genes: BC09_RS16985 or BC09_RS17765

39. 15-methyl-3-hydroxy-hexa-decanoyl-ACP hydro-lyase, EC 4.2.1.59
   15-methyl-3-hydroxy-hexa-decanoyl-ACP -> 15-methyl-trans-hexa-dec-2-enoyl-ACP + H2O  (cytosol)

40. 15-methyl-trans-hexa-dec-2-enoyl-ACPNAD+ oxidoreductase (A-specific), EC 1.3.1.9
   15-methyl-trans-hexa-dec-2-enoyl-ACP + H+ + NADH -> 15-methyl-hexa-decanoyl-ACP + NAD+  (cytosol)
   Genes: BC09_RS15615

41. 12-methyl-tridecanoyl-ACPmalonyl-[acyl-carrier-protein] C-acyltransferase (decarboxylating), EC 2.3.1.41
   12-methyl-tridecanoyl-ACP + H+ + Malonyl-[acyl-carrier protein] -> 14-methyl-3-oxo-pentadecanoyl-ACP + acyl carrier protein + CO2  (cytosol)
   Genes: (BC09_RS16975 or BC09_RS17745) and BC09_RS16995

42. 14-methyl-3-oxo-pentadecanoyl-ACPNADP+ oxidoreductase, EC 1.1.1.100
   14-methyl-3-oxo-pentadecanoyl-ACP + H+ + NADPH <-> 14-methyl-3-hydroxy-pentadecanoyl-ACP + NADP+  (cytosol)
   Genes: BC09_RS17765 or BC09_RS16985

43. 2-methylpropionyl-ACPmalonyl-[acyl-carrier-protein] C-acyltransferase (decarboxylating), EC 2.3.1.41
   2-methylpropionyl-ACP,isobutyryl-ACP + H+ + Malonyl-[acyl-carrier protein] -> 4-methyl-3-oxo-pentanoyl-ACP + acyl carrier protein + CO2  (cytosol)
   Genes: BC09_RS16995 and (BC09_RS17745 or BC09_RS16975)

44. 4-methyl-3-oxo-pentanoyl-ACPNADP+ oxidoreductase, EC 1.1.1.100
   4-methyl-3-oxo-pentanoyl-ACP + H+ + NADPH <-> 4-methyl-3-hydroxy-pentanoyl-ACP + NADP+  (cytosol)
   Genes: BC09_RS16985 or BC09_RS17765

45. 3-methylbutanoyl-ACPmalonyl-[acyl-carrier-protein] C-acyltransferase (decarboxylating), EC 2.3.1.41
   3-methylbutanoyl-ACP,isovaleryl-ACP + H+ + Malonyl-[acyl-carrier protein] -> 5-methyl-3-oxo-hexanoyl-ACP + acyl carrier protein + CO2  (cytosol)
   Genes: (BC09_RS16975 or BC09_RS17745) and BC09_RS16995

46. 5-methyl-3-oxo-hexanoyl-ACPNADP+ oxidoreductase, EC 1.1.1.100
   5-methyl-3-oxo-hexanoyl-ACP + H+ + NADPH <-> 5-methyl-3-hydroxy-hexanoyl-ACP + NADP+  (cytosol)
   Genes: BC09_RS16985 or BC09_RS17765

47. 5-methyl-3-hydroxy-hexanoyl-ACP hydro-lyase, EC 4.2.1.59
   5-methyl-3-hydroxy-hexanoyl-ACP -> 5-methyl-trans-hex-2-enoyl-ACP + H2O  (cytosol)

48. 5-methyl-trans-hex-2-enoyl-ACPNAD+ oxidoreductase (A-specific), EC 1.3.1.9
   5-methyl-trans-hex-2-enoyl-ACP + H+ + NADH -> 5-methyl-hexanoyl-ACP + NAD+  (cytosol)
   Genes: BC09_RS15615

49. 5-methyl-hexanoyl-ACPmalonyl-[acyl-carrier-protein] C-acyltransferase (decarboxylating), EC 2.3.1.41
   5-methyl-hexanoyl-ACP + H+ + Malonyl-[acyl-carrier protein] -> 7-methyl-3-oxo-octanoyl-ACP + acyl carrier protein + CO2  (cytosol)
   Genes: (BC09_RS16975 or BC09_RS17745) and BC09_RS16995

50. 7-methyl-3-oxo-octanoyl-ACPNADP+ oxidoreductase, EC 1.1.1.100
   7-methyl-3-oxo-octanoyl-ACP + H+ + NADPH <-> 7-methyl-3-hydroxy-octanoyl-ACP + NADP+  (cytosol)
   Genes: BC09_RS16985 or BC09_RS17765

51. 7-methyl-3-hydroxy-octanoyl-ACP hydro-lyase, EC 4.2.1.59
   7-methyl-3-hydroxy-octanoyl-ACP -> 7-methyl-trans-oct-2-enoyl-ACP + H2O  (cytosol)

52. 7-methyl-trans-oct-2-enoyl-ACPNAD+ oxidoreductase (A-specific), EC 1.3.1.9
   7-methyl-trans-oct-2-enoyl-ACP + H+ + NADH -> 7-methyl-octanoyl-ACP + NAD+  (cytosol)
   Genes: BC09_RS15615

53. 7-methyl-octanoyl-ACPmalonyl-[acyl-carrier-protein] C-acyltransferase (decarboxylating), EC 2.3.1.41
   7-methyl-octanoyl-ACP + H+ + Malonyl-[acyl-carrier protein] -> 9-methyl-3-oxo-decanoyl-ACP + acyl carrier protein + CO2  (cytosol)
   Genes: (BC09_RS16975 or BC09_RS17745) and BC09_RS16995

54. 9-methyl-3-oxo-decanoyl-ACPNADP+ oxidoreductase, EC 1.1.1.100
   9-methyl-3-oxo-decanoyl-ACP + H+ + NADPH <-> 9-methyl-3-hydroxy-decanoyl-ACP + NADP+  (cytosol)
   Genes: BC09_RS17765 or BC09_RS16985

55. 9-methyl-3-hydroxy-decanoyl-ACP hydro-lyase, EC 4.2.1.59
   9-methyl-3-hydroxy-decanoyl-ACP -> 9-methyl-trans-dec-2-enoyl-ACP + H2O  (cytosol)

56. 9-methyl-trans-dec-2-enoyl-ACPNAD+ oxidoreductase (A-specific), EC 1.3.1.9
   9-methyl-trans-dec-2-enoyl-ACP + H+ + NADH -> 9-methyl-decanoyl-ACP + NAD+  (cytosol)
   Genes: BC09_RS15615

57. 9-methyl-decanoyl-ACPmalonyl-[acyl-carrier-protein] C-acyltransferase (decarboxylating), EC 2.3.1.41
   9-methyl-decanoyl-ACP + H+ + Malonyl-[acyl-carrier protein] -> 11-methyl-3-oxo-dodecanoyl-ACP + acyl carrier protein + CO2  (cytosol)
   Genes: (BC09_RS16975 or BC09_RS17745) and BC09_RS16995

58. 11-methyl-3-oxo-dodecanoyl-ACPNADP+ oxidoreductase, EC 1.1.1.100
   11-methyl-3-oxo-dodecanoyl-ACP + H+ + NADPH <-> 11-methyl-3-hydroxy-dodecanoyl-ACP + NADP+  (cytosol)
   Genes: BC09_RS16985 or BC09_RS17765

59. 11-methyl-3-hydroxy-dodecanoyl-ACP hydro-lyase, EC 4.2.1.59
   11-methyl-3-hydroxy-dodecanoyl-ACP -> 11-methyl-trans-dodec-2-enoyl-ACP + H2O  (cytosol)

60. 11-methyl-trans-dodec-2-enoyl-ACPNAD+ oxidoreductase (A-specific), EC 1.3.1.9
   11-methyl-trans-dodec-2-enoyl-ACP + H+ + NADH -> 11-methyl-dodecanoyl-ACP + NAD+  (cytosol)
   Genes: BC09_RS15615

61. 4-methyl-3-oxo-hexanoyl-ACPmalonyl-[acyl-carrier-protein] C-acyltransferase (decarboxylating), EC 2.3.1.41
   2-methylbutanoyl-ACP,2-methylbutyryl-ACP + H+ + Malonyl-[acyl-carrier protein] -> 4-methyl-3-oxo-hexanoyl-ACP + acyl carrier protein + CO2  (cytosol)
   Genes: (BC09_RS17745 or BC09_RS16975) and BC09_RS16995

62. 4-methyl-3-oxo-hexanoyl-ACPNADP+ oxidoreductase, EC 1.1.1.100
   4-methyl-3-oxo-hexanoyl-ACP + H+ + NADPH <-> 4-methyl-3-hydroxy-hexanoyl-ACP + NADP+  (cytosol)
   Genes: BC09_RS17765 or BC09_RS16985

63. 4-methyl-3-hydroxy-hexanoyl-ACP hydro-lyase, EC 4.2.1.59
   4-methyl-3-hydroxy-hexanoyl-ACP -> 4-methyl-trans-hex-2-enoyl-ACP + H2O  (cytosol)

64. 4-methyl-trans-hex-2-enoyl-ACPNAD+ oxidoreductase (A-specific), EC 1.3.1.9
   4-methyl-trans-hex-2-enoyl-ACP + H+ + NADH -> 4-methyl-hexanoyl-ACP + NAD+  (cytosol)
   Genes: BC09_RS15615

65. 4-methyl-hexanoyl-ACPmalonyl-[acyl-carrier-protein] C-acyltransferase (decarboxylating), EC 2.3.1.41
   4-methyl-hexanoyl-ACP + H+ + Malonyl-[acyl-carrier protein] -> 6-methyl-3-oxo-octanoyl-ACP + acyl carrier protein + CO2  (cytosol)
   Genes: BC09_RS16995 and (BC09_RS17745 or BC09_RS16975)

66. 6-methyl-3-oxo-octanoyl-ACPNADP+ oxidoreductase, EC 1.1.1.100
   6-methyl-3-oxo-octanoyl-ACP + H+ + NADPH <-> 6-methyl-3-hydroxy-octanoyl-ACP + NADP+  (cytosol)
   Genes: BC09_RS17765 or BC09_RS16985

67. 6-methyl-3-hydroxy-octanoyl-ACP hydro-lyase, EC 4.2.1.59
   6-methyl-3-hydroxy-octanoyl-ACP -> 6-methyl-trans-oct-2-enoyl-ACP + H2O  (cytosol)

68. 6-methyl-trans-oct-2-enoyl-ACPNAD+ oxidoreductase (A-specific), EC 1.3.1.9
   6-methyl-trans-oct-2-enoyl-ACP + H+ + NADH -> 6-methyl-octanoyl-ACP + NAD+  (cytosol)
   Genes: BC09_RS15615

69. 6-methyl-octanoyl-ACPmalonyl-[acyl-carrier-protein] C-acyltransferase (decarboxylating), EC 2.3.1.41
   6-methyl-octanoyl-ACP + H+ + Malonyl-[acyl-carrier protein] -> 8-methyl-3-oxo-decanoyl-ACP + acyl carrier protein + CO2  (cytosol)
   Genes: BC09_RS16995 and (BC09_RS16975 or BC09_RS17745)

70. 8-methyl-3-oxo-decanoyl-ACPNADP+ oxidoreductase, EC 1.1.1.100
   8-methyl-3-oxo-decanoyl-ACP + H+ + NADPH <-> 8-methyl-3-hydroxy-decanoyl-ACP + NADP+  (cytosol)
   Genes: BC09_RS16985 or BC09_RS17765

71. 8-methyl-3-hydroxy-decanoyl-ACP hydro-lyase, EC 4.2.1.59
   8-methyl-3-hydroxy-decanoyl-ACP -> 8-methyl-trans-dec-2-enoyl-ACP + H2O  (cytosol)

72. 8-methyl-trans-dec-2-enoyl-ACPNAD+ oxidoreductase (A-specific), EC 1.3.1.9
   8-methyl-trans-dec-2-enoyl-ACP + H+ + NADH -> 8-methyl-decanoyl-ACP + NAD+  (cytosol)
   Genes: BC09_RS15615

73. 8-methyl-decanoyl-ACPmalonyl-[acyl-carrier-protein] C-acyltransferase (decarboxylating), EC 2.3.1.41
   8-methyl-decanoyl-ACP + H+ + Malonyl-[acyl-carrier protein] -> 10-methyl-3-oxo-dodecanoyl-ACP + acyl carrier protein + CO2  (cytosol)
   Genes: BC09_RS16995 and (BC09_RS16975 or BC09_RS17745)

74. 10-methyl-3-oxo-dodecanoyl-ACPNADP+ oxidoreductase, EC 1.1.1.100
   10-methyl-3-oxo-dodecanoyl-ACP + H+ + NADPH <-> 10-methyl-3-hydroxy-dodecanoyl-ACP + NADP+  (cytosol)
   Genes: BC09_RS16985 or BC09_RS17765

75. 10-methyl-3-hydroxy-dodecanoyl-ACP hydro-lyase, EC 4.2.1.59
   10-methyl-3-hydroxy-dodecanoyl-ACP -> 10-methyl-trans-dodec-2-enoyl-ACP + H2O  (cytosol)

76. 10-methyl-trans-dodec-2-enoyl-ACPNAD+ oxidoreductase (A-specific), EC 1.3.1.9
   10-methyl-trans-dodec-2-enoyl-ACP + H+ + NADH -> 10-methyl-dodecanoyl-ACP + NAD+  (cytosol)
   Genes: BC09_RS15615

77. 4-methyl-pentanoyl-ACPmalonyl-[acyl-carrier-protein] C-acyltransferase (decarboxylating), EC 2.3.1.41
   4-methyl-pentanoyl-ACP + H+ + Malonyl-[acyl-carrier protein] -> 6-methyl-3-oxo-heptanoyl-ACP + acyl carrier protein + CO2  (cytosol)
   Genes: BC09_RS16995 and (BC09_RS17745 or BC09_RS16975)

78. 6-methyl-3-oxo-heptanoyl-ACPNADP+ oxidoreductase, EC 1.1.1.100
   6-methyl-3-oxo-heptanoyl-ACP + H+ + NADPH <-> 6-methyl-3-hydroxy-heptanoyl-ACP + NADP+  (cytosol)
   Genes: BC09_RS17765 or BC09_RS16985

79. 3-oxoacyl-[acyl-carrier-protein] synthase (n-C6:0), EC 2.3.1.41
   Butyryl-ACP (n-C4:0ACP) + H+ + Malonyl-[acyl-carrier protein] -> 3-Oxohexanoyl-[acyl-carrier protein] + acyl carrier protein + CO2  (cytosol)
   Genes: ((BC09_RS16975 or BC09_RS17745) and BC09_RS16995) or BC09_RS09630

80. 3-oxoacyl-[acyl-carrier-protein] reductase (n-C6:0), EC 1.1.1.100
   3-Oxohexanoyl-[acyl-carrier protein] + H+ + NADPH <-> (R)-3-Hydroxyhexanoyl-[acyl-carrier protein] + NADP+  (cytosol)
   Genes: BC09_RS16985 or BC09_RS17765

81. 3-hydroxyacyl-[acyl-carrier-protein] dehydratase (n-C6:0), EC 4.2.1.59
   (R)-3-Hydroxyhexanoyl-[acyl-carrier protein] -> H2O + trans-Hex-2-enoyl-[acyl-carrier protein]  (cytosol)

82. enoyl-[acyl-carrier-protein] reductase (NADH) (n-C6:0), EC 1.3.1.9
   H+ + NADH + trans-Hex-2-enoyl-[acyl-carrier protein] -> Hexanoyl-ACP (n-C6:0ACP) + NAD+  (cytosol)
   Genes: BC09_RS15615

83. 3-oxoacyl-[acyl-carrier-protein] synthase (n-C8:0), EC 2.3.1.41
   H+ + Hexanoyl-ACP (n-C6:0ACP) + Malonyl-[acyl-carrier protein] -> 3-Oxooctanoyl-[acyl-carrier protein] + acyl carrier protein + CO2  (cytosol)
   Genes: ((BC09_RS16975 or BC09_RS17745) and BC09_RS16995) or BC09_RS09630

84. 3-oxoacyl-[acyl-carrier-protein] reductase (n-C8:0), EC 1.1.1.100
   3-Oxooctanoyl-[acyl-carrier protein] + H+ + NADPH <-> (R)-3-Hydroxyoctanoyl-[acyl-carrier protein] + NADP+  (cytosol)
   Genes: BC09_RS17765 or BC09_RS16985

85. 3-hydroxyacyl-[acyl-carrier-protein] dehydratase (n-C8:0), EC 4.2.1.59
   (R)-3-Hydroxyoctanoyl-[acyl-carrier protein] -> H2O + trans-Oct-2-enoyl-[acyl-carrier protein]  (cytosol)

86. enoyl-[acyl-carrier-protein] reductase (NADH) (n-C8:0), EC 1.3.1.9
   H+ + NADH + trans-Oct-2-enoyl-[acyl-carrier protein] -> NAD+ + Octanoyl-ACP (n-C8:0ACP)  (cytosol)
   Genes: BC09_RS15615

87. 6-methyl-heptanoyl-ACPmalonyl-[acyl-carrier-protein] C-acyltransferase (decarboxylating), EC 2.3.1.41
   6-methyl-heptanoyl-ACP + H+ + Malonyl-[acyl-carrier protein] -> 8-methyl-3-oxo-nonanoyl-ACP + acyl carrier protein + CO2  (cytosol)
   Genes: BC09_RS16995 and (BC09_RS16975 or BC09_RS17745)

88. 8-methyl-3-oxo-nonanoyl-ACPNADP+ oxidoreductase, EC 1.1.1.100
   8-methyl-3-oxo-nonanoyl-ACP + H+ + NADPH <-> 8-methyl-3-hydroxy-nonanoyl-ACP + NADP+  (cytosol)
   Genes: BC09_RS17765 or BC09_RS16985

89. 8-methyl-nonanoyl-ACPmalonyl-[acyl-carrier-protein] C-acyltransferase (decarboxylating), EC 2.3.1.41
   8-methyl-nonanoyl-ACP + H+ + Malonyl-[acyl-carrier protein] -> 10-methyl-3-oxo-undecanoyl-ACP + acyl carrier protein + CO2  (cytosol)
   Genes: (BC09_RS17745 or BC09_RS16975) and BC09_RS16995

90. 10-methyl-3-oxo-undecanoyl-ACPNADP+ oxidoreductase, EC 1.1.1.100
   10-methyl-3-oxo-undecanoyl-ACP + H+ + NADPH <-> 10-methyl-3-hydroxy-undecanoyl-ACP + NADP+  (cytosol)
   Genes: BC09_RS16985 or BC09_RS17765

91. beta-ketoacyl-ACP synthase, EC 2.3.1.41
   Acetyl-ACP + H+ + Malonyl-[acyl-carrier protein] -> acyl carrier protein + Acetoacetyl-ACP + CO2  (cytosol)
   Genes: ((BC09_RS16975 or BC09_RS17745) and BC09_RS16995) or BC09_RS09630

92. 3-oxoacyl-[acyl-carrier-protein] reductase (n-C4:0), EC 1.1.1.100
   Acetoacetyl-ACP + H+ + NADPH <-> (3R)-3-Hydroxyacyl-[acyl-carrier protein] + NADP+  (cytosol)
   Genes: BC09_RS16985 or BC09_RS17765

93. 3-hydroxyacyl-[acyl-carrier-protein] dehydratase (n-C4:0), EC 4.2.1.59
   (3R)-3-Hydroxyacyl-[acyl-carrier protein] -> But-2-enoyl-[acyl-carrier protein] + H2O  (cytosol)

94. enoyl-[acyl-carrier-protein] reductase (NADH) (n-C4:0), EC 1.3.1.9
   But-2-enoyl-[acyl-carrier protein] + H+ + NADH -> Butyryl-ACP (n-C4:0ACP) + NAD+  (cytosol)
   Genes: BC09_RS15615

95. 12-methyl-trans-tridec-2-enoyl-ACPNAD+ oxidoreductase (A-specific), EC 1.3.1.9
   12-methyl-trans-tridec-2-enoyl-ACP + H+ + NADH -> 12-methyl-tridecanoyl-ACP + NAD+  (cytosol)
   Genes: BC09_RS15615

96. 14-methyl-trans-pentadec-2-enoyl-ACPNAD+ oxidoreductase (A-specific), EC 1.3.1.9
   14-methyl-trans-pentadec-2-enoyl-ACP + H+ + NADH -> 14-methyl-pentadecanoyl-ACP + NAD+  (cytosol)
   Genes: BC09_RS15615

97. 4-methyl-trans-pent-2-enoyl-ACPNAD+ oxidoreductase (A-specific), EC 1.3.1.9
   4-methyl-trans-pent-2-enoyl-ACP + H+ + NADH -> 4-methyl-pentanoyl-ACP + NAD+  (cytosol)
   Genes: BC09_RS15615

98. 6-methyl-trans-hept-2-enoyl-ACPNAD+ oxidoreductase (A-specific), EC 1.3.1.9
   6-methyl-trans-hept-2-enoyl-ACP + H+ + NADH -> 6-methyl-heptanoyl-ACP + NAD+  (cytosol)
   Genes: BC09_RS15615

99. 8-methyl-trans-non-2-enoyl-ACPNAD+ oxidoreductase (A-specific), EC 1.3.1.9
   8-methyl-trans-non-2-enoyl-ACP + H+ + NADH -> 8-methyl-nonanoyl-ACP + NAD+  (cytosol)
   Genes: BC09_RS15615

100. 3-hydroxyacyl-CoA dehydratase (3-hydroxyisobutyryl-CoA), EC 4.2.1.17
   2-Methylprop-2-enoyl-CoA + H2O -> (S)-3-Hydroxyisobutyryl-CoA  (cytosol)
   Genes: BC09_RS09550 or BC09_RS02085

101. 2-Methylprop-2-enoyl-CoA (2-Methylbut-2-enoyl-CoA), EC 4.2.1.17
   2-methylcrotonoyl-CoA(4-) + H2O <-> (2S,3S)-3-hydroxy-2-methylbutanoyl-CoA(4-)  (cytosol)
   Genes: BC09_RS09550 or BC09_RS02085

102. 3-hydroxyacyl-CoA dehydrogenase (2-Methylacetoacetyl-CoA), EC 1.1.1.35
   (2S,3S)-3-hydroxy-2-methylbutanoyl-CoA(4-) + NAD+ <-> 2-methylacetoacetyl-CoA(4-) + H+ + NADH  (cytosol)
   Genes: (unknown gene and (BC09_RS09550 or BC09_RS02085)) or (BC09_RS02085 or BC09_RS09550)

103. Fatty-Acid- Coenzyme A Ligase (Tetradecanoate), EC 6.2.1.3
   ATP + CoA + tetradecanoate (n-C14:0) -> AMP + Diphosphate + Tetradecanoyl-CoA (n-C14:0CoA)  (cytosol)
   Genes: WP_000954308.1 or BC09_RS12570

104. C160 Fatty Acid Activation, EC 6.2.1.3
   ATP + CoA + Hexadecanoate (n-C16:0) -> AMP + Palmitoyl-CoA (n-C16:0CoA) + Diphosphate  (cytosol)
   Genes: WP_000954308.1 or BC09_RS12570

105. Fatty-Acid- Coenzyme A Ligase (Hexadecenoate)
   ATP + CoA + Hexadecenoate (n-C16:1) <-> AMP + Hexadecenoyl-CoA (n-C16:1CoA) + Diphosphate  (cytosol)
   Genes: BC09_RS12570 or WP_000954308.1

106. C180 Fatty Acid Activation, EC 6.2.1.3
   ATP + CoA + octadecanoate (n-C18:0) -> AMP + Diphosphate + Stearoyl-CoA (n-C18:0CoA)  (cytosol)
   Genes: WP_000954308.1 or BC09_RS12570

107. C181 Fatty Acid Activation, EC 6.2.1.3
   ATP + CoA + octadecenoate (n-C18:1) -> AMP + Octadecenoyl-CoA (n-C18:1CoA) + Diphosphate  (cytosol)
   Genes: BC09_RS12570 or WP_000954308.1

108. fatty-acid--CoA ligase (ANTEISO15), EC 6.2.1.3
   ATP + CoA + Fatty acid (Anteiso-C15:0) <-> fa4coa,Anteiso-C15:0 CoA Anteisopentadecanoyl-CoA + AMP + Diphosphate  (cytosol)
   Genes: BC09_RS12570 or WP_000954308.1

109. fatty-acid--CoA ligase (ANTEISO17), EC 6.2.1.3
   ATP + CoA + Fatty acid (Anteiso-C17:0) <-> fa12coa,Anteiso-C17:0 CoA Anteisoheptadecanoyl-CoA + AMP + Diphosphate  (cytosol)
   Genes: WP_000954308.1 or BC09_RS12570

110. fatty-acid--CoA ligase (ISO14), EC 6.2.1.3
   ATP + CoA + Fatty acid (Iso-C14:0) <-> AMP + fa1coa,Iso-C14:0 CoA Isotetradecanoyl-CoA + Diphosphate  (cytosol)
   Genes: BC09_RS12570 or WP_000954308.1

111. fatty-acid--CoA ligase (ISO15), EC 6.2.1.3
   ATP + CoA + Fatty acid (Iso-C15:0) <-> AMP + fa3coa,Iso-C15:0 CoA Isopentadecanoyl-CoA + Diphosphate  (cytosol)
   Genes: WP_000954308.1 or BC09_RS12570

112. fatty-acid--CoA ligase (ISO16), EC 6.2.1.3
   ATP + CoA + Fatty acid (iso-C16:0) <-> AMP + fa6coa,Iso-C16:0 CoA Isohexadecanoyl-CoA + Diphosphate  (cytosol)
   Genes: WP_000954308.1 or BC09_RS12570

113. fatty-acid--CoA ligase (ISO17), EC 6.2.1.3
   ATP + CoA + Fatty acid (Iso-C17:0) <-> AMP + fa11coa, Iso-C17:0 CoA Isoheptadecanoyl-CoA + Diphosphate  (cytosol)
   Genes: BC09_RS12570 or WP_000954308.1

114. 3-hydroxyacyl-CoA dehydrogenase (acetoacetyl-CoA), EC 1.1.1.35
   Acetoacetyl-CoA + H+ + NADH <-> (S)-3-hydroxybutanoyl-CoA(4-) + NAD+  (cytosol)
   Genes: (unknown gene and (BC09_RS09550 or BC09_RS02085)) or (BC09_RS02085 or BC09_RS09550)

115. 3-hydroxyacyl-CoA dehydratase (3-hydroxybutanoyl-CoA), EC 4.2.1.17
   (S)-3-hydroxybutanoyl-CoA(4-) <-> crotonoyl-CoA(4-) + H2O  (cytosol)
   Genes: BC09_RS09550 or BC09_RS02085

116. 3-hydroxyacyl-CoA dehydrogenase (3-oxohexanoyl-CoA), EC 1.1.1.35
   3-Oxohexanoyl-CoA + H+ + NADH <-> (S)-3-Hydroxyhexanoyl-CoA + NAD+  (cytosol)
   Genes: (unknown gene and (BC09_RS02085 or BC09_RS09550)) or (BC09_RS09550 or BC09_RS02085)

117. 3-hydroxyacyl-CoA dehydrogenase (3-oxooctanoyl-CoA), EC 1.1.1.35
   3-Oxooctanoyl-CoA + H+ + NADH <-> (S)-3-Hydroxyoctanoyl-CoA + NAD+  (cytosol)
   Genes: ((BC09_RS09550 or BC09_RS02085) and unknown gene) or (BC09_RS09550 or BC09_RS02085)

118. 3-hydroxyacyl-CoA dehydratase (3-hydroxyoctanoyl-CoA), EC 4.2.1.17
   (S)-3-Hydroxyoctanoyl-CoA <-> H2O + trans-Oct-2-enoyl-CoA  (cytosol)
   Genes: BC09_RS09550 or BC09_RS02085

119. 3-hydroxyacyl-CoA dehydrogenase (3-oxodecanoyl-CoA), EC 1.1.1.35
   3-Oxodecanoyl-CoA + H+ + NADH <-> (S)-3-Hydroxydecanoyl-CoA + NAD+  (cytosol)
   Genes: ((BC09_RS09550 or BC09_RS02085) and unknown gene) or (BC09_RS02085 or BC09_RS09550)

120. 3-hydroxyacyl-CoA dehydratase (3-hydroxydecanoyl-CoA), EC 4.2.1.17
   (S)-3-Hydroxydecanoyl-CoA <-> trans-Dec-2-enoyl-CoA + H2O  (cytosol)
   Genes: BC09_RS02085 or BC09_RS09550

121. 3-hydroxyacyl-CoA dehydrogenase (3-oxododecanoyl-CoA), EC 1.1.1.35
   3-Oxododecanoyl-CoA + H+ + NADH <-> (S)-3-Hydroxydodecanoyl-CoA + NAD+  (cytosol)
   Genes: (unknown gene and (BC09_RS09550 or BC09_RS02085)) or (BC09_RS09550 or BC09_RS02085)

122. 3-hydroxyacyl-CoA dehydratase (3-hydroxydodecanoyl-CoA), EC 4.2.1.17
   (S)-3-Hydroxydodecanoyl-CoA <-> trans-Dodec-2-enoyl-CoA + H2O  (cytosol)
   Genes: BC09_RS09550 or BC09_RS02085

123. 3-hydroxyacyl-CoA dehydrogenase (3-oxotetradecanoyl-CoA), EC 1.1.1.35
   3-Oxotetradecanoyl-CoA + H+ + NADH <-> (S)-3-Hydroxytetradecanoyl-CoA + NAD+  (cytosol)
   Genes: ((BC09_RS09550 or BC09_RS02085) and unknown gene) or (BC09_RS02085 or BC09_RS09550)

124. 3-hydroxyacyl-CoA dehydratase (3-hydroxytetradecanoyl-CoA), EC 4.2.1.17
   (S)-3-Hydroxytetradecanoyl-CoA <-> H2O + trans-Tetradec-2-enoyl-CoA  (cytosol)
   Genes: BC09_RS09550 or BC09_RS02085

125. 3-hydroxyacyl-CoA dehydrogenase (3-oxohexadecanoyl-CoA), EC 1.1.1.35
   3-oxopalmitoyl-CoA(4-) + H+ + NADH <-> (S)-3-Hydroxyhexadecanoyl-CoA + NAD+  (cytosol)
   Genes: ((BC09_RS02085 or BC09_RS09550) and unknown gene) or (BC09_RS09550 or BC09_RS02085)

126. 3-hydroxyacyl-CoA dehydratase (3-hydroxyhexadecanoyl-CoA), EC 4.2.1.17
   (S)-3-Hydroxyhexadecanoyl-CoA <-> H2O + trans-Hexadec-2-enoyl-CoA  (cytosol)
   Genes: BC09_RS02085 or BC09_RS09550

127. 3-hydroxyadipyl-CoA dehydrogenase (NADH), EC 1.1.1.35
   (3S)-3-Hydroxyadipyl-CoA + NAD+ -> H+ + NADH + 3-Oxoadipyl-CoA  (cytosol)
   Genes: (unknown gene and (BC09_RS09550 or BC09_RS02085)) or (BC09_RS02085 or BC09_RS09550)

128. Palmitoyl Coenzyme A Hydrolase
   docosanoylcoa + H2O <-> CoA + Behenic acid + H+  (cytosol)
   Genes: BC09_RS10425 or BC09_RS21640

129. Palmitoyl Coenzyme A Hydrolase, EC 3.1.2.2
   H2O + tetracosanoyl-CoA (n-C24:0CoA) <-> CoA + H+ + lignocerate  (cytosol)
   Genes: BC09_RS10425 or BC09_RS21640

130. RE3237
   H2O + nervonyl coenzyme A <-> CoA + H+ + nervonate  (cytosol)
   Genes: BC09_RS10425 or BC09_RS21640

131. RE3238
   11-cis-eicosenoyl-CoA + H2O <-> Eicosenoic acid + CoA + H+  (cytosol)
   Genes: BC09_RS21640 or BC09_RS10425

132. RE3239
   cis-13-docosenoyl-CoA + H2O <-> CoA + docosenoic acid (C22:1) + H+  (cytosol)
   Genes: BC09_RS10425 or BC09_RS21640

Subsystem: Fatty acid synthesis